AGORA2 Acinetobacter baumannii NIPH 146: Fatty acid oxidation
Organism: Acinetobacter baumannii NIPH 146
8 reactions and 12 genes.

1. acetyl-CoA C-acyltransferase (butanoyl-CoA) (r), EC 2.3.1.16
   Acetyl-CoA + Butanoyl-CoA ⇌ 3-Oxohexanoyl-CoA + CoA  (cytosol)
   Genes: (F979_RS21960 or F979_RS17625 or F979_RS08360 or F979_RS21915 or F979_RS15680) or (F979_RS15680 or F979_RS08360 or F979_RS16870 or F979_RS13810 or F979_RS21960 or F979_RS21915 or F979_RS16680 or F979_RS11960 or F979_RS17625)

2. acetyl-CoA C-acyltransferase (hexanoyl-CoA) (r), EC 2.3.1.16
   Acetyl-CoA + Hexanoyl-CoA (n-C6:0CoA) ⇌ 3-Oxooctanoyl-CoA + CoA  (cytosol)
   Genes: F979_RS17625 or F979_RS21960 or F979_RS15680 or F979_RS21915 or F979_RS08360

3. acetyl-CoA C-acyltransferase (octanoyl-CoA) (r), EC 2.3.1.16
   Acetyl-CoA + Octanoyl-CoA (n-C8:0CoA) ⇌ 3-Oxodecanoyl-CoA + CoA  (cytosol)
   Genes: F979_RS21960 or F979_RS17625 or F979_RS08360 or F979_RS15680 or F979_RS21915

4. acetyl-CoA C-acyltransferase (decanoyl-CoA) (r), EC 2.3.1.16
   Acetyl-CoA + Decanoyl-CoA (n-C10:0CoA) ⇌ 3-Oxododecanoyl-CoA + CoA  (cytosol)
   Genes: F979_RS08360 or F979_RS21915 or F979_RS15680 or F979_RS21960 or F979_RS17625

5. acetyl-CoA C-acyltransferase (dodecanoyl-CoA) (r), EC 2.3.1.16
   Acetyl-CoA + Dodecanoyl-CoA (n-C12:0CoA) ⇌ 3-Oxotetradecanoyl-CoA + CoA  (cytosol)
   Genes: F979_RS17625 or F979_RS21960 or F979_RS15680 or F979_RS21915 or F979_RS08360

6. acetyl-CoA C-acyltransferase (tetradecanoyl-CoA) (r), EC 2.3.1.16
   Acetyl-CoA + Tetradecanoyl-CoA (n-C14:0CoA) ⇌ 3-oxopalmitoyl-CoA(4-) + CoA  (cytosol)
   Genes: F979_RS21960 or F979_RS17625 or F979_RS08360 or F979_RS21915 or F979_RS15680

7. Acetyl Coenzyme A Acp Transacylase, EC 2.3.1.38
   acyl carrier protein + Acetyl-CoA ⇌ Acetyl-ACP + CoA  (cytosol)
   Genes: F979_RS12760 and unknown gene

8. Malonyl Coenzyme A-Acp Transacylase, EC 2.3.1.85
   acyl carrier protein + Malonyl-CoA ⇌ CoA + Malonyl-[acyl-carrier protein]  (cytosol)
   Genes: F979_RS14205 or F979_RS10570